397 (emmaatlls/git_repository_emma): NAD Metabolism
Organism: an organism or community that the file does not name
3 reactions and 2 genes.
The model file names no subsystems; reactions are grouped by the subsystem or pathway that their identifiers have in BiGG, VMH, KEGG or MetaCyc, so a group may be only a fragment of its pathway.

1. Deamino-NAD+ nucleotidohydrolase, EC 3.6.1.22, 3.6.1.9
   Deamino-NAD+ + H2O -> AMP + 2 H+ + Nicotinate D-ribonucleotide  (cytosol)
   Genes: NHOLFE_05900

2. Purine nucleoside phosphorylase, EC 2.4.2.1
   Phosphate + N Ribosylnicotinamide <-> H+ + Nicotinamide + Alpha-D-Ribose 1-phosphate  (cytosol)
   Genes: NHOLFE_00019

3. Nucleotide phosphatase, EC 2.4.2.1
   H+ + Nicotinate + Alpha-D-Ribose 1-phosphate -> Nicotinate D-ribonucleoside + Phosphate  (cytosol)
   Genes: NHOLFE_00019

Genes: NHOLFE_05900, NHOLFE_00019